beta-Alanine metabolism - Vibrio anguillarum M3
KEGG pathway lag00410
Organism: Vibrio anguillarum M3 (Prokaryotes > Bacteria > other Gammaproteobacteria > Vibrio)
Projected from a reference pathway through KEGG orthologs, so not all of it need apply to this organism.
Only part of this genome's gene assignments is listed here.
Class: Metabolism > Metabolism of other amino acids

Reactions:
Propenoyl-CoA <=> 3-Hydroxypropionyl-CoA. 3-Hydroxypropionyl-CoA <=> Propenoyl-CoA + H2O (R03045, EC 4.2.1.17). Catalysed by 3-hydroxyacyl-CoA dehydrogenase / enoyl-CoA hydratase / 3-hydroxybutyryl-CoA epimerase: fadJ (N175_10295); 3-hydroxyacyl-CoA dehydrogenase / enoyl-CoA hydratase / 3-hydroxybutyryl-CoA epimerase / enoyl-CoA isomerase: fadB (N175_01205).
3-Oxopropanoate => Acetyl-CoA. 3-Oxopropanoate + CoA + NAD+ <=> Acetyl-CoA + CO2 + NADH + H+ (R00705, EC 1.2.1.18, 1.2.1.27). Catalysed by malonate-semialdehyde dehydrogenase (acetylating) / methylmalonate-semialdehyde dehydrogenase: N175_08075.
3-Oxopropanoate => Acetyl-CoA. 3-Oxopropanoate + CoA + NADP+ <=> Acetyl-CoA + CO2 + NADPH + H+ (R00706, EC 1.2.1.18). Catalysed by malonate-semialdehyde dehydrogenase (acetylating) / methylmalonate-semialdehyde dehydrogenase: N175_08075.
beta-Alanine => Pantothenate. ATP + (R)-Pantoate + beta-Alanine <=> AMP + Diphosphate + Pantothenate (R02473, EC 6.3.2.1). Catalysed by pantoate--beta-alanine ligase: panC (N175_12680).
